One subsystem of Gut microbiome atlas model msp_0789, a genome-scale metabolic model of Prevotella sp. CAG:1185 (metagenomic species pangenome msp_0789): 13 reactions.
The model file names no subsystems; reactions are grouped by the subsystem or pathway that their identifiers have in BiGG, VMH, KEGG or MetaCyc, so a group may be only a fragment of its pathway.

1. alpha-D-Glucose:NADP+ 1-oxidoreductase, EC 1.1.1.21
   NADPH + D-Glucose + H+ -> NADP + Sorbitol  (cytosol)

2. ATP:D-fructose-1-phosphate 6-phosphotransferase, EC 2.7.1.56
   ATP + D-fructose-1-phosphate -> ADP + D-fructose-1,6-bisphosphate  (cytosol)

3. L-Fuculose-1-phosphate lactaldehyde-lyase, EC 4.1.2.17
   L-Fuculose1-phosphate <-> Glycerone-phosphate + L-Lactaldehyde  (cytosol)

4. L-Rhamnulose-1-phosphate lactaldehyde-lyase, EC 4.1.2.19
   L-Rhamnulose 1-phosphate <-> Glycerone-phosphate + L-Lactaldehyde  (cytosol)

5. L-Rhamnose ketol-isomerase, EC 5.3.1.14
   L-Rhamnose <-> L-Rhamnulose  (cytosol)

6. ATP:L-rhamnulose 1-phosphotransferase, EC 2.7.1.5
   ATP + L-Rhamnulose <-> ADP + L-Rhamnulose 1-phosphate  (cytosol)

7. D-Fructose 1-phosphate D-glyceraldehyde-3-phosphate-lyase, EC 4.1.2.13
   D-fructose-1-phosphate -> Glycerone-phosphate + D-Glyceraldehyde  (cytosol)

8. ATP:6-deoxy-L-galactose 1-phosphotransferase, EC 2.7.1.52
   ATP + L-Fucose <-> ADP + L-Fucose 1-phosphate  (cytosol)

9. Protein-N(pai)-phosphohistidine:sugar N(pai)-phosphotransferase, EC 2.7.1.69
   H+ + D-Mannose + Protein N-pros-phosphohistidine -> D-mannose-6-phosphate + Protein histidine  (cytosol)

10. D-Mannose 6-phosphate 1,6-phosphomutase, EC 5.4.2.8
   D-mannose-6-phosphate <-> D-Mannose1-phosphate  (cytosol)

11. GTP:alpha-D-mannose-1-phosphate guanylyltransferase, EC 2.7.7.13
   GTP + D-Mannose1-phosphate <-> PPi + GDP-mannose  (cytosol)

12. GDPmannose 4,6-hydro-lyase, EC 4.2.1.47
   GDP-mannose -> H2O + GDP-4-dehydro-D-rhamnose  (cytosol)

13. GDP-L-fucose:NADP+ 4-oxidoreductase (3,5-epimerizing), EC 1.1.1.271
   NADPH + H+ + GDP-4-dehydro-D-rhamnose -> NADP + GDP-L-fucose  (cytosol)

Subsystem: Fructose and mannose metabolism